Fatty acid oxidation in Staphylococcus aureus subsp aureus TCH60
Subsystem of AGORA2 Staphylococcus aureus subsp aureus TCH60, a genome-scale metabolic model of Staphylococcus aureus subsp aureus TCH60, version 2.01. It holds 9 reactions and 8 genes.

1. acetyl-CoA C-acyltransferase (butanoyl-CoA) (r), EC 2.3.1.16
   Acetyl-CoA + Butanoyl-CoA ⇌ 3-Oxohexanoyl-CoA + CoA  (cytosol)
   Genes: (HMPREF0772_RS00810 or HMPREF0772_RS13740 or HMPREF0772_RS01500) or (HMPREF0772_RS00810 or HMPREF0772_RS13740)

2. acetyl-CoA C-acyltransferase (hexanoyl-CoA) (r), EC 2.3.1.16
   Acetyl-CoA + Hexanoyl-CoA (n-C6:0CoA) ⇌ 3-Oxooctanoyl-CoA + CoA  (cytosol)
   Genes: HMPREF0772_RS00810 or HMPREF0772_RS13740 or HMPREF0772_RS01500

3. acetyl-CoA C-acyltransferase (octanoyl-CoA) (r), EC 2.3.1.16
   Acetyl-CoA + Octanoyl-CoA (n-C8:0CoA) ⇌ 3-Oxodecanoyl-CoA + CoA  (cytosol)
   Genes: HMPREF0772_RS01500 or HMPREF0772_RS13740 or HMPREF0772_RS00810

4. acetyl-CoA C-acyltransferase (decanoyl-CoA) (r), EC 2.3.1.16
   Acetyl-CoA + Decanoyl-CoA (n-C10:0CoA) ⇌ 3-Oxododecanoyl-CoA + CoA  (cytosol)
   Genes: HMPREF0772_RS01500 or HMPREF0772_RS13740 or HMPREF0772_RS00810

5. acetyl-CoA C-acyltransferase (dodecanoyl-CoA) (r), EC 2.3.1.16
   Acetyl-CoA + Dodecanoyl-CoA (n-C12:0CoA) ⇌ 3-Oxotetradecanoyl-CoA + CoA  (cytosol)
   Genes: HMPREF0772_RS00810 or HMPREF0772_RS01500 or HMPREF0772_RS13740

6. acetyl-CoA C-acyltransferase (tetradecanoyl-CoA) (r), EC 2.3.1.16
   Acetyl-CoA + Tetradecanoyl-CoA (n-C14:0CoA) ⇌ 3-oxopalmitoyl-CoA(4-) + CoA  (cytosol)
   Genes: HMPREF0772_RS01500 or HMPREF0772_RS13740 or HMPREF0772_RS00810

7. Acetyl Coenzyme A Carboxylase, EC 6.4.1.2
   Acetyl-CoA + ATP + Bicarbonate → ADP + H+ + Malonyl-CoA + phosphate  (cytosol)
   Genes: HMPREF0772_RS08255 or HMPREF0772_RS08250

8. Malonyl Coenzyme A-Acp Transacylase, EC 2.3.1.85
   acyl carrier protein + Malonyl-CoA ⇌ CoA + Malonyl-[acyl-carrier protein]  (cytosol)
   Genes: HMPREF0772_RS10625

9. Acetyl Coenzyme A Acp Transacylase, EC 2.3.1.38
   acyl carrier protein + Acetyl-CoA ⇌ Acetyl-ACP + CoA  (cytosol)
   Genes: HMPREF0772_RS11960 and HMPREF0772_RS11965

Genes: HMPREF0772_RS00810, HMPREF0772_RS13740, HMPREF0772_RS01500, HMPREF0772_RS08255, HMPREF0772_RS08250, HMPREF0772_RS11960, HMPREF0772_RS11965, HMPREF0772_RS10625